Methionine Metabolism in Halomonas elongata
Subsystem of Halomonas_elongata_ModelV2 (EnuhBlaise/Halomonas-elongata-Genome-Scale-Model), a genome-scale metabolic model of Halomonas elongata. It holds 20 reactions and 17 genes.
The model file names no subsystems; reactions are grouped by the subsystem or pathway that their identifiers have in BiGG, VMH, KEGG or MetaCyc, so a group may be only a fragment of its pathway.

- Acetyl-CoA + L-Homoserine <=> CoA + O Acetyl L homoserine in the cytosol. Homoserine O trans acetylase (EC 2.3.1.31), encoded by fig_6666666_879901_peg_3177 and fig_6666666_879901_peg_3178.
- L-Cysteine + O Acetyl L homoserine => Acetate + L-Cystathionine + H+ in the cytosol. Metb1 (EC 2.5.1.48), no gene assigned.
- L-Cystathionine + H2O => L-Homocysteine + Ammonium + Pyruvate in the cytosol. Cystathionine b-lyase (EC 4.4.1.8), encoded by fig_6666666_879901_peg_2825 or fig_6666666_879901_peg_2897.
- S-Adenosyl-L-homocysteine + H2O <=> Adenosine + L-Homocysteine in the cytosol. Adenosylhomocysteinase (EC 3.3.1.1), encoded by fig_6666666_879901_peg_2574.
- 5-Methyltetrahydrofolate + L-Homocysteine => H+ + L-Methionine + 5,6,7,8-Tetrahydrofolate in the cytosol. Methionine synthase (EC 2.1.1.13), encoded by fig_6666666_879901_peg_1472 or fig_6666666_879901_peg_218.
- ATP + H2O + L-Methionine => S-Adenosyl-L-methionine + Phosphate + Diphosphate in the cytosol. Methionine adenosyltransferase (EC 2.5.1.6), encoded by fig_6666666_879901_peg_2572 or fig_6666666_879901_peg_2690.
- S-Adenosyl-L-methionine + Cytosine <=> S-Adenosyl-L-homocysteine + H+ + 5-Methylcytosine in the cytosol. Cytosine 5 methyltransferase (EC 2.1.1.37), no gene assigned.
- S-Adenosyl-L-homocysteine + H2O => Adenine + S-Ribosyl-L-homocysteine in the cytosol. S-adenosylhomocysteine nucleosidase (EC 3.2.2.9), encoded by fig_6666666_879901_peg_1304 or fig_6666666_879901_peg_3932.
- S-Ribosyl-L-homocysteine => 4,5-dihydroxy-2,3-pentanedione + L-Homocysteine in the cytosol. S-ribosylhomocysteine cleavage enzyme (EC 4.4.1.21), encoded by fig_6666666_879901_peg_2689.
- 4,5-dihydroxy-2,3-pentanedione => (2R,4S)-2-methyl-2,4-dihydroxydihydrofuran-3-one in the cytosol. 4,5-dihydroxy-2,3-pentanedione cyclization (spontaneous), spontaneous (no gene).
- H2O + (2R,4S)-2-methyl-2,4-dihydroxydihydrofuran-3-one => (2R,4S)-2-methyl-2,3,3,4-tetrahydroxytetrahydrofuran in the cytosol. (2R,4S)-2-methyl-2,3,3,4-tetrahydroxytetrahydrofuran synthesis (spontaneous), spontaneous (no gene).
- 5-Methyltetrahydrofolate + L-Homocysteine => L-Methionine + 5,6,7,8-Tetrahydrofolate in the cytosol. METS (EC 2.1.1.13), encoded by fig_6666666_879901_peg_1472 or fig_6666666_879901_peg_218.
- H2O + L-Methionine => 2-Oxobutanoate + Ammonium + Methanethiol in the cytosol. Methionine g lyase (EC 4.4.1.11), encoded by fig_6666666_879901_peg_77.
- Hydrogen peroxide + L-Methionine => H2O + L-Methionine Sulfoxide in the cytosol. Methionine oxidation (spontaneous), spontaneous (no gene).
- L-Methionine Sulfoxide + Reduced thioredoxin => H2O + L-Methionine + Oxidized thioredoxin in the cytosol. L-methionine-S-oxide reductase (EC 1.8.4.14), encoded by fig_6666666_879901_peg_189 or fig_6666666_879901_peg_2925 or (fig_6666666_879901_peg_1480 and fig_6666666_879901_peg_189) or (fig_6666666_879901_peg_189 and fig_6666666_879901_peg_2925).
- Hydrogen peroxide + L-Methionine => H2O + L-methionine-R-sulfoxide in the cytosol. Methionine oxidation 2 (spontaneous), spontaneous (no gene).
- L-methionine-R-sulfoxide + Reduced thioredoxin => H2O + L-Methionine + Oxidized thioredoxin in the cytosol. L-methionine-R-sulfoxide reductase (EC 1.8.4.14), encoded by fig_6666666_879901_peg_1993 or fig_6666666_879901_peg_2925 or (fig_6666666_879901_peg_1480 and fig_6666666_879901_peg_1993) or (fig_6666666_879901_peg_1993 and fig_6666666_879901_peg_2925).
- L-Homoserine + Succinyl-CoA => CoA + O-Succinyl-L-homoserine in the cytosol. Homoserine O-succinyltransferase (EC 2.3.1.46), no gene assigned.
- L-Cysteine + O-Succinyl-L-homoserine => L-Cystathionine + H+ + Succinate in the cytosol. O-succinylhomoserine lyase (L-cysteine) (EC 2.5.1.48), encoded by fig_6666666_879901_peg_77.
- H2O + O-Succinyl-L-homoserine => 2-Oxobutanoate + H+ + Ammonium + Succinate in the cytosol. O succinylhomoserine lyase  elimination   reversible (EC 4.2.99.9), encoded by fig_6666666_879901_peg_77.